AGORA2 Escherichia coli DEC8A: Nucleotide interconversion
Organism: Escherichia coli DEC8A
84 reactions and 69 genes.

- 2,3-cyclic UMP(1-) + H2O => 3-UMP(2-) + H+ in the cytosol. 2,3-Cyclic UMP 3-nucleotidohydrolase (EC 3.1.4.16), encoded by ECDEC8A_RS03625.
- 2,3-Cyclic CMP + H2O => 3-cmp + H+ in the cytosol. 2,3-Cyclic CMP 3-nucleotidohydrolase (EC 3.1.4.16), encoded by ECDEC8A_RS03625.
- 2,3-Cyclic AMP + H2O => 3-AMP(2-) + H+ in the cytosol. 2,3-Cyclic AMP 3-nucleotidohydrolase (EC 3.1.4.16), encoded by ECDEC8A_RS03625.
- 2,3-Cyclic GMP + H2O => 3-GMP + H+ in the cytosol. 2,3-Cyclic GMP 3-nucleotidohydrolase (EC 3.1.4.16), encoded by ECDEC8A_RS03625.
- AMP + ATP <=> 2 ADP in the cytosol. Adenylate Kinase (EC 2.7.4.3), encoded by 868170.3.637_17.peg.
- AMP + triphosphate(5-) <=> ADP + Diphosphate in the cytosol. adenylate kinase (Inorganic triphosphate) (EC 2.7.4.3), encoded by WP_001220233.1 or ECDEC8A_RS22775.
- AMP + GTP <=> ADP + GDP in the cytosol. Adentylate Kinase (GTP) (EC 2.7.4.10, 2.7.4.4), encoded by 868170.3.637_17.peg.
- ATP => 3,5-cyclic AMP(1-) + Diphosphate in the cytosol. Adenylate Cyclase (EC 4.6.1.1), encoded by (ECDEC8A_RS09650 or WP_000281681.1 or ECDEC8A_RS05880) or (ECDEC8A_RS05880 or WP_000281681.1 or ECDEC8A_RS09650).
- 3,5-cyclic AMP(1-) + H2O => AMP + H+ in the cytosol. 3, 5-Cyclic-Nucleotide Phosphodiesterase (EC 3.1.4.17, 3.1.4.53), encoded by ECDEC8A_RS09740.
- ADPribose + H2O => AMP + 2 H+ + alpha-D-Ribose 5-phosphate in the cytosol. ADPribose Diphosphatase (EC 3.6.1.13), encoded by WP_000917117.1 or ECDEC8A_RS09730.
- AMP + H2O => Adenine + alpha-D-Ribose 5-phosphate in the cytosol. AMP nucleosidase (EC 3.2.2.4), encoded by ECDEC8A_RS15085 or WP_001060244.1.
- Adenosine + phosphate <=> Adenine + alpha-D-Ribose 1-phosphate in the cytosol. Purine-Nucleoside Phosphorylase (Adenosine) (EC 2.4.2.1), encoded by ECDEC8A_RS25595 or ECDEC8A_RS12940 or (WP_000224877.1 or WP_000084573.1).
- phosphate + xanthosine <=> alpha-D-Ribose 1-phosphate + Xanthine in the cytosol. Purine-Nucleoside Phosphorylase (Xanthosine) (EC 2.4.2.-, 2.4.2.1), encoded by ECDEC8A_RS25595 or ECDEC8A_RS12940 or (WP_000224877.1 or WP_000084573.1).
- P(1),P(4)-bis(5-adenosyl) tetraphosphate(4-) + H2O => 2 ADP + 2 H+ in the cytosol. Ap4A hydrolase (EC 3.6.1.41), encoded by ECDEC8A_RS25265.
- H2O + adenosine 3,5-bismonophosphate(4-) => AMP + phosphate in the cytosol. 3, 5-Bisphosphate Nucleotidase (EC 3.1.3.7, 3.1.3.97), encoded by ECDEC8A_RS03620.
- 3,5-Cyclic nucleotide + H2O <=> Nucleoside 5-phosphate in the cytosol. 3,5-Cyclic-nucleotide 5-nucleotidohydrolase, encoded by ECDEC8A_RS09740.
- ATP + Cytidine => ADP + CMP + H+ in the cytosol. ATPcytidine 5-Phosphotransferase (EC 2.7.1.213, 2.7.1.48), encoded by ECDEC8A_RS14570 or WP_001345247.1 or (WP_000808376.1 or ECDEC8A_RS11035).
- Cytidine + GTP => CMP + GDP + H+ in the cytosol. cytidine kinase (GTP) (EC 2.7.1.213, 2.7.1.48), encoded by ECDEC8A_RS14570 or WP_001345247.1 or (ECDEC8A_RS11035 or WP_000808376.1).
- ATP + CMP <=> ADP + CDP in the cytosol. Cytidylate Kinase (CMP) (EC 2.7.4.14, 2.7.4.25), encoded by ECDEC8A_RS20740 or WP_000125016.1.
- AMP + CTP <=> ADP + CDP in the cytosol. adenylate kinase (CTP), encoded by 868170.3.637_17.peg.
- ATP + CDP <=> ADP + CTP in the cytosol. Nucleoside-Diphosphate Kinase (ATP:CDP) (EC 2.7.4.6), encoded by ECDEC8A_RS12430 or WP_000963837.1.
- CTP + H2O + H+ => Ammonium + UTP in the cytosol. dCTP deaminase (EC 3.5.4.13), encoded by ECDEC8A_RS14575 or WP_001234777.1.
- ATP + Ammonium + UTP => ADP + CTP + 2 H+ + phosphate in the cytosol. CTP Synthase (NH3) (EC 6.3.4.2), encoded by ECDEC8A_RS11140 or (WP_000207685.1 or ECDEC8A_RS09070).
- CTP + Reduced thioredoxin => dCTP + H2O + Oxidized thioredoxin in the cytosol. ribonucleoside-triphosphate reductase (CTP) (EC 1.17.4.2), encoded by ECDEC8A_RS03510.
- AMP + dCTP <=> ADP + dCDP in the cytosol. adenylate kinase (dCTP), encoded by 868170.3.637_17.peg.
- ATP + dCMP <=> ADP + dCDP in the cytosol. Cytidylate Kinase (dCMP) (EC 2.7.4.13, 2.7.4.14, 2.7.4.25), encoded by ECDEC8A_RS20740 or WP_000125016.1.
- ATP + dCDP <=> ADP + dCTP in the cytosol. Nucleoside-Diphosphate Kinase (ATP:dCDP) (EC 2.7.4.6), encoded by ECDEC8A_RS12430 or WP_000963837.1.
- dCTP + H2O + H+ => dUTP + Ammonium in the cytosol. dCTP deaminase (EC 3.5.4.13), encoded by WP_001234777.1 or ECDEC8A_RS14575.
- AMP + dUTP <=> ADP + dUDP in the cytosol. adenylate kinase (dUTP), encoded by 868170.3.637_17.peg.
- ATP + dUDP <=> ADP + dUTP in the cytosol. Nucleoside-Diphosphate Kinase (ATP:dUDP) (EC 2.7.4.6), encoded by ECDEC8A_RS12430 or WP_000963837.1.
- ATP + dUMP <=> ADP + dUDP in the cytosol. ATP:dUMP Phosphotransferase (EC 3.2.1.18), encoded by ECDEC8A_RS04335 or ECDEC8A_RS06650 or WP_001295237.1.
- Cytidine + UTP => CMP + H+ + UDP in the cytosol. UTPcytidine 5-phosphotransferase (EC 2.7.1.48), encoded by ECDEC8A_RS14570 or WP_001345247.1 or (ECDEC8A_RS11035 or WP_000808376.1).
- ATP + UDP <=> ADP + UTP in the cytosol. Nucleoside-Diphosphate Kinase (ATP:UDP) (EC 2.7.4.6), encoded by 868170.3.3033_16.peg.
- Reduced thioredoxin + UTP => dUTP + H2O + Oxidized thioredoxin in the cytosol. ribonucleoside-triphosphate reductase (UTP) (EC 1.17.4.2), encoded by ECDEC8A_RS03510.
- AMP + UTP <=> ADP + UDP in the cytosol. Uridine triphosphate:AMP phosphotransferase (EC 2.7.4.10), encoded by 868170.3.637_17.peg.
- CDP + Reduced thioredoxin => dCDP + H2O + Oxidized thioredoxin in the cytosol. Ribonucleoside-Diphosphate Reductase (CDP) (EC 1.17.4.1), encoded by ECDEC8A_RS13665 or (unknown gene and ECDEC8A_RS11690 and ECDEC8A_RS11685) or ECDEC8A_RS13670.
- ATP + dGMP <=> ADP + dGDP in the cytosol. Deoxyguanylate Kinase (dGMP:ATP) (EC 2.7.4.12, 2.7.4.13, 2.7.4.8), encoded by (ECDEC8A_RS04335 or ECDEC8A_RS06650 or WP_001295237.1) or (ECDEC8A_RS06650 or ECDEC8A_RS04335 or WP_001295237.1).
- AMP + dGTP <=> ADP + dGDP in the cytosol. adenylate kinase (dGTP), encoded by 868170.3.637_17.peg.
- ATP + dGDP <=> ADP + dGTP in the cytosol. Nucleoside-Diphosphate Kinase (ATP:dGDP) (EC 2.7.4.6), encoded by ECDEC8A_RS12430 or WP_000963837.1.
- ATP + Deoxyuridine => ADP + dUMP + H+ in the cytosol. Deoxyuridine Kinase (ATP:Deoxyuridine) (EC 2.7.1.145, 2.7.1.21), encoded by (WP_000068079.1 or ECDEC8A_RS19060) or WP_001173673.1.
- dUMP + 5,10-Methylenetetrahydrofolate => 7,8-Dihydrofolate + dTMP in the cytosol. Thymidylate Synthase (EC 2.1.1.45), encoded by 868170.3.3375_20.peg.
- ATP + dTMP => ADP + dTDP in the cytosol. DTMP Kinase (EC 2.7.4.12, 2.7.4.13, 2.7.4.9), encoded by ECDEC8A_RS19640 or WP_001257000.1.
- AMP + dTTP <=> ADP + dTDP in the cytosol. adenylate kinase (dTTP), encoded by 868170.3.637_17.peg.
- ATP + dTDP <=> ADP + dTTP in the cytosol. Nucleoside-Diphosphate Kinase (ATP:dTDP) (EC 2.7.4.6), encoded by ECDEC8A_RS12430 or WP_000963837.1.
- Deoxyuridine + phosphate <=> 2-Deoxy-D-ribose 1-phosphate + uracil in the cytosol. Deoxyuridine Phosphorylase (EC 2.4.2.1, 2.4.2.2, 2.4.2.3, 2.4.2.4), encoded by ECDEC8A_RS25595 or (WP_000224877.1 or WP_000084573.1).
- Guanosine 3-diphosphate 5-triphosphate + H2O => H+ + phosphate + Guanosine 3,5-bis(diphosphate) in the cytosol. guanosine-5-triphosphate,3-diphosphate diphosphatase (EC 3.6.1.40), encoded by ECDEC8A_RS06015 or WP_001299253.1.
- H2O + Guanosine 3,5-bis(diphosphate) => GDP + Diphosphate in the cytosol. guanosine-3,5-bis(diphosphate) 3-diphosphatase (EC 3.1.7.2), encoded by ECDEC8A_RS06640 or ECDEC8A_RS11125.
- H2O + Inosine => Hypoxanthine + D-ribose in the cytosol. Inosine hydrolase (EC 3.2.2.8), encoded by ECDEC8A_RS14125 or ECDEC8A_RS25380.
- H2O + Hypoxanthine + NAD+ => H+ + NADH + Xanthine in the cytosol. hypoxanthine dehydrogenase (EC 1.17.1.4), encoded by ECDEC8A_RS10730 or ECDEC8A_RS10725 or ECDEC8A_RS10720.
- ATP + GDP <=> ADP + GTP in the cytosol. Nucleoside-Diphosphate Kinase (ATP:GDP) (EC 2.7.4.6), encoded by ECDEC8A_RS12430 or WP_000963837.1.
- ATP + dIDP <=> ADP + dITP(4-) in the cytosol. Nucleoside-Diphosphate Kinase (ATP:DIDP) (EC 2.7.4.6), encoded by WP_000963837.1.
- ATP + Nucleoside phosphate <=> ADP + Nucleoside diphosphate in the cytosol. ATP:nucleoside-phosphate phosphotransferase, encoded by ECDEC8A_RS04335 or ECDEC8A_RS06650 or WP_001295237.1.
- dAMP(2-) + H2O => 2-deoxyadenosine + phosphate in the cytosol. 5-Nucleotidase (dAMP) (EC 3.1.3.5, 3.1.3.89), encoded by ECDEC8A_RS22745.
- 2-deoxyadenosine + H2O + H+ => Deoxyinosine + Ammonium in the cytosol. Deoxyadenosine Deaminase (EC 3.5.4.4), encoded by WP_000567490.1 or ECDEC8A_RS17045.
- AMP + H2O => Adenosine + phosphate in the cytosol. 5-Nucleotidase (AMP) (EC 3.1.3.5), encoded by ECDEC8A_RS22745.
- Adenosine + ATP => ADP + AMP + H+ in the cytosol. Adenosine Kinase (EC 2.7.1.20, 2.7.1.74), encoded by WP_001269520.1 or ECDEC8A_RS25020.
- dGMP + H2O => Deoxyguanosine + phosphate in the cytosol. 5-Nucleotidase (dGMP) (EC 3.1.3.5, 3.1.3.89), encoded by ECDEC8A_RS22745.
- 3,5-cyclic GMP(1-) + H2O => GMP + H+ in the cytosol. 3, 5-Cyclic-Nucleotide Phosphodiesterase (EC 3.1.4.17, 3.1.4.35), encoded by ECDEC8A_RS09740.
- ATP + GMP <=> ADP + GDP in the cytosol. Guanylate Kinase (GMP:ATP) (EC 2.7.4.8), encoded by (ECDEC8A_RS06650 or ECDEC8A_RS04335 or WP_001295237.1) or (WP_001295237.1 or ECDEC8A_RS06650 or ECDEC8A_RS04335).
- dATP + GMP <=> dADP + GDP in the cytosol. guanylate kinase (GMPdATP) (EC 2.7.4.8), encoded by WP_001295237.1 or ECDEC8A_RS04335 or ECDEC8A_RS06650.
- AMP + dATP <=> ADP + dADP in the cytosol. adenylate kinase (dATP), encoded by 868170.3.637_17.peg.
- ATP + dADP <=> ADP + dATP in the cytosol. Nucleoside-Diphosphate Kinase (ATP:dADP) (EC 2.7.4.6), encoded by ECDEC8A_RS12430 or WP_000963837.1.
- ATP + dAMP(2-) <=> ADP + dADP in the cytosol. ATP:AMP Phosphotransferase Ec:2.7.4.11, encoded by ECDEC8A_RS22775 or WP_001220233.1.
- GMP + 2 H+ + NADPH => IMP + NADP+ + Ammonium in the cytosol. GMP Reductase (EC 1.7.1.7), encoded by 868170.3.139.peg.
- L-aspartate + GTP + IMP => N6-(1,2-Dicarboxyethyl)-AMP + GDP + 2 H+ + phosphate in the cytosol. Adenylosuccinate Synthase (EC 6.3.4.4), encoded by 868170.3.4905.peg.
- H2O + IMP + NAD+ => H+ + NADH + Xanthosine 5-phosphate in the cytosol. IMP Dehydrogenase (EC 1.1.1.205), encoded by 868170.3.3021_19.peg.
- ATP + L-glutamine + H2O + Xanthosine 5-phosphate => AMP + L-glutamate + GMP + 2 H+ + Diphosphate in the cytosol. GMP Synthase (EC 6.3.5.2), encoded by 868170.3.3022_17.peg.
- GMP + H2O => Guanosine + phosphate in the cytosol. 5-Nucleotidase (GMP) (EC 3.1.3.5), encoded by ECDEC8A_RS22745.
- Guanosine + H2O => Guanine + D-ribose in the cytosol. Guanosine ribohydrolase (EC 3.2.2.1), encoded by ECDEC8A_RS25380 or ECDEC8A_RS14125.
- ATP + Guanosine => ADP + GMP + H+ in the cytosol. guanosine kinase (EC 2.7.1.73), encoded by ECDEC8A_RS22760.
- Guanosine + H2O + H+ <=> Ammonium + xanthosine in the cytosol. Guanosine Aminohydrolase (EC 3.5.4.15), encoded by ECDEC8A_RS14695.
- H2O + xanthosine => D-ribose + Xanthine in the cytosol. Xanthosine hydrolase (EC 3.2.2.8), encoded by ECDEC8A_RS25380 or ECDEC8A_RS14125.
- H2O + Xanthosine 5-phosphate => phosphate + xanthosine in the cytosol. 5-Nucleotidase (XMP) (EC 3.1.3.5), encoded by ECDEC8A_RS22745.
- ADP + Reduced thioredoxin => dADP + H2O + Oxidized thioredoxin in the cytosol. Ribonucleoside-Diphosphate Reductase (ADP) (EC 1.17.4.1), encoded by ECDEC8A_RS13665 or (unknown gene and ECDEC8A_RS11690 and ECDEC8A_RS11685) or ECDEC8A_RS13670.
- GDP + Reduced thioredoxin => dGDP + H2O + Oxidized thioredoxin in the cytosol. Ribonucleoside-Diphosphate Reductase (GDP) (EC 1.17.4.1), encoded by ECDEC8A_RS13665 or (ECDEC8A_RS11690 and unknown gene and ECDEC8A_RS11685) or ECDEC8A_RS13670.
- Reduced thioredoxin + UDP => dUDP + H2O + Oxidized thioredoxin in the cytosol. Ribonucleoside-Diphosphate Reductase (UDP) (EC 1.17.4.1), encoded by ECDEC8A_RS13665 or (ECDEC8A_RS11685 and unknown gene and ECDEC8A_RS11690) or ECDEC8A_RS13670.
- ATP + Reduced thioredoxin => dATP + H2O + Oxidized thioredoxin in the cytosol. ribonucleoside-triphosphate reductase (ATP) (EC 1.17.4.2), encoded by ECDEC8A_RS03510.
- GTP + Reduced thioredoxin => dGTP + H2O + Oxidized thioredoxin in the cytosol. ribonucleoside-triphosphate reductase (GTP) (EC 1.17.4.2), encoded by ECDEC8A_RS03510.
- ATP + H+ + sulfate => 5-adenylyl sulfate(2-) + Diphosphate in the cytosol. Sulfate Adenylyltransferase (EC 2.7.7.4), encoded by 868170.3.3282_9.peg or 868170.3.3283_10.peg.
- 5-adenylyl sulfate(2-) + ATP => ADP + H+ + Phosphoadenosine phosphosulfate in the cytosol. Adenylyl-Sulfate Kinase (EC 2.7.1.25), encoded by 868170.3.3281.peg.
- ATP + Thymidine => ADP + dTMP + H+ in the cytosol. Thymidine Kinase (ATP:Thymidine) (EC 2.7.1.145, 2.7.1.21), encoded by (WP_000068079.1 or ECDEC8A_RS19060) or WP_001173673.1.
- ATP + UMP <=> ADP + UDP in the cytosol. UMP Kinase (EC 2.7.4.14, 2.7.4.22, 2.7.4.4), encoded by (ECDEC8A_RS22775 or WP_001220233.1) or (ECDEC8A_RS06650 or ECDEC8A_RS04335 or WP_001295237.1).
- Cytidine + ITP(3-) => CMP + H+ + IDP(3-) in the cytosol. ITPcytidine 5-phosphotransferase (EC 2.7.4.14), encoded by (WP_000125016.1 or ECDEC8A_RS20740) or (WP_000808376.1 or ECDEC8A_RS11035).
- ATP + IDP(3-) <=> ADP + ITP(3-) in the cytosol. Nucleoside-Diphosphate Kinase (ATP:IDP) (EC 2.7.4.6), encoded by ECDEC8A_RS12430 or WP_000963837.1.

Genes: ECDEC8A_RS03625, 868170.3.637_17.peg, WP_001220233.1, ECDEC8A_RS22775, ECDEC8A_RS09650, WP_000281681.1, ECDEC8A_RS05880, WP_001269520.1, ECDEC8A_RS25020, WP_000917117.1, ECDEC8A_RS09730, 868170.3.3281.peg, 868170.3.4905.peg, ECDEC8A_RS15085, WP_001060244.1, ECDEC8A_RS25265, ECDEC8A_RS03620, ECDEC8A_RS09740, ECDEC8A_RS11140, WP_000207685.1, ECDEC8A_RS09070, ECDEC8A_RS14570, WP_001345247.1, WP_000808376.1, ECDEC8A_RS11035, WP_000125016.1, ECDEC8A_RS20740, WP_000567490.1, ECDEC8A_RS17045, WP_001234777.1, ECDEC8A_RS14575, ECDEC8A_RS04335, ECDEC8A_RS06650, WP_001295237.1, ECDEC8A_RS19640, WP_001257000.1, WP_000068079.1, ECDEC8A_RS19060, WP_001173673.1, ECDEC8A_RS25595, WP_000224877.1, WP_000084573.1, 868170.3.139.peg, 868170.3.3022_17.peg, ECDEC8A_RS25380, ECDEC8A_RS14125, ECDEC8A_RS22760, ECDEC8A_RS06015, WP_001299253.1, ECDEC8A_RS10730, ECDEC8A_RS10725, ECDEC8A_RS10720, 868170.3.3021_19.peg, ECDEC8A_RS12430, WP_000963837.1, 868170.3.3033_16.peg, ECDEC8A_RS22745, ECDEC8A_RS06640, ECDEC8A_RS11125, ECDEC8A_RS12940, ECDEC8A_RS13665, ECDEC8A_RS11690, ECDEC8A_RS11685, ECDEC8A_RS13670, ECDEC8A_RS03510, 868170.3.3282_9.peg, 868170.3.3283_10.peg, 868170.3.3375_20.peg, ECDEC8A_RS14695